Path2Models BMID000000140557: Streptomycin biosynthesis
Organism: Shewanella violacea (strain JCM 10179 / CIP 106290 / LMG 19151 / DSS12)
6 reactions and 12 genes.
The model assigns no subsystems; reactions are grouped by the KEGG pathway of their KEGG reaction, so a group may be only a fragment of its pathway. Arrows are two-way because the pipeline did not curate directions.

reaction | equation | compartment | EC | gene rule | PMID
MNXR3546_i: 1D-myo-Inositol 3-phosphate phosphohydrolase | H2O + 1D-myo-inositol 3-phosphate(2-) <=> myo-inositol + phosphate | intracellular | 3.1.3.25 | SVI_1587 | -
MNXR19172_i: dTDP-6-deoxy-L-talose:NADP+ 4-oxidoreductase | H(+) + dTDP-4-dehydro-6-deoxy-L-mannose(2-) + NADPH <=> NADP(+) + dTDP-6-deoxy-beta-L-mannose | intracellular | 1.1.1.133, 1.1.1.134 | SVI_0098 or SVI_3752 or MetaCyc_GCRO_104_MONOMER or MetaCyc_GCRO_3890_MONOMER | -
MNXR20325_i: dTDP-4-dehydro-6-deoxy-D-glucose 3,5-epimerase | dTDP-4-dehydro-6-deoxy-L-mannose(2-) <=> dTDP-4-dehydro-6-deoxy-alpha-D-glucose | intracellular | 5.1.3.13 | SVI_0099 or MetaCyc_GCRO_105_MONOMER | -
MNXR5009_i: dTDPglucose 4,6-hydro-lyase | H2O + dTDP-4-dehydro-6-deoxy-alpha-D-glucose <=> dTDP-alpha-D-glucose | intracellular | 4.2.1.46 | SVI_1480 or MetaCyc_GCRO_1512_MONOMER | -
MNXR31449_i: dTTP:alpha-D-glucose-1-phosphate thymidylyltransferase | H(+) + diphosphate(3-) + dTDP-alpha-D-glucose <=> H(+) + dTTP(3-) + alpha-D-glucose 1-phosphate(2-) | intracellular | 2.7.7.24, 2.7.7.33 | SVI_1481 or MetaCyc_GCRO_1513_MONOMER | -
MNXR53829_i: alpha-D-Glucose 1-phosphate 1,6-phosphomutase | beta-D-glucose 6-phosphate(2-) <=> alpha-D-glucose 1-phosphate(2-) | intracellular | 5.4.2.2, 5.4.2.5 | SVI_2038 | -